BiGGr 562_63863: Methionine Metabolism
Organism: Escherichia coli (genome 562.63863)
14 reactions and 10 genes.
The model file names no subsystems; reactions are grouped by the subsystem or pathway that their identifiers have in BiGG, VMH, KEGG or MetaCyc, so a group may be only a fragment of its pathway.

1. homoserine O-succinyltransferase, EC 2.3.1.46
   L-homoserine + succinyl-CoA(5-) -> coenzyme A(4-) + O-succinyl-L-homoserinate(1-)  (cytosol)
   Genes: AMNPINJH_04358

2. L-amino acid N-acyltransferase
   acetyl-CoA(4-) + L-methionine <-> N-acetyl-L-methionine(1-) + coenzyme A(4-) + hydron  (cytosol)
   Genes: AMNPINJH_02461

3. O-succinylhomoserine lyase (L-cysteine), EC 2.5.1.48
   L-cysteine zwitterion + O-succinyl-L-homoserinate(1-) -> L-cystathionine + hydron + succinate(2-)  (cytosol)
   Genes: AMNPINJH_04433

4. cystathionine b-lyase, EC 4.4.1.8
   L-cystathionine + water -> L-homocysteine zwitterion + ammonium + pyruvate  (cytosol)
   Genes: AMNPINJH_00806 or AMNPINJH_02263

5. homocysteine S-methyltransferase, EC 2.1.1, 2.1.1.10
   (S)-S-adenosyl-L-methionine + L-homocysteine zwitterion -> S-adenosyl-L-homocysteine zwitterion + hydron + L-methionine  (cytosol)
   Genes: GAP

6. S-adenosylhomocysteine nucleosidase, EC 3.2.2.9
   S-adenosyl-L-homocysteine zwitterion + water -> adenine + S-(5-deoxy-D-ribos-5-yl)-L-homocysteine  (cytosol)
   Genes: AMNPINJH_03793

7. S-ribosylhomocysteine cleavage enzyme, EC 4.4.1.21
   S-(5-deoxy-D-ribos-5-yl)-L-homocysteine -> (S)-4,5-dihydroxypentane-2,3-dione + L-homocysteine zwitterion  (cytosol)
   Genes: AMNPINJH_01174

8. autoinducer-2 kinase
   ATP(4-) + (S)-4,5-dihydroxypentane-2,3-dione -> ADP(3-) + (2S)-2-hydroxy-3,4-diketopentyl phosphate(2-) + hydron  (cytosol)
   Genes: AMNPINJH_02386

9. 4,5-dihydroxy-2,3-pentanedione cyclization (spontaneous)
   (S)-4,5-dihydroxypentane-2,3-dione -> (2R,4S)-2-methyl-2,4-dihydroxydihydrofuran-3-one  (cytosol)
   Genes: none (spontaneous)

10. (2R,4S)-2-methyl-2,3,3,4-tetrahydroxytetrahydrofuran synthesis (spontaneous)
   water + (2R,4S)-2-methyl-2,4-dihydroxydihydrofuran-3-one -> (2R,4S)-2-methyltetrahydrofuran-2,3,3,4-tetrol  (cytosol)
   Genes: none (spontaneous)

11. Homocysteine Methyltransferase, EC 2.1.1.10
   L-homocysteine zwitterion + S-methyl-L-methionine -> hydron + 2 L-methionine  (cytosol)
   Genes: GAP

12. methionine adenosyltransferase, EC 2.5.1.6
   ATP(4-) + water + L-methionine -> (S)-S-adenosyl-L-methionine + hydrogenphosphate + diphosphate(3-)  (cytosol)
   Genes: AMNPINJH_00893

13. methionine oxidation (spontaneous)
   hydrogen peroxide + L-methionine -> water + L-methionine (S)-S-oxide  (cytosol)
   Genes: none (spontaneous)

14. methionine oxidation 2 (spontaneous)
   hydrogen peroxide + L-methionine -> water + L-methionine (R)-S-oxide  (cytosol)
   Genes: none (spontaneous)